One subsystem of 28132.5 (emmamglass/Bacterial_Pathogens_GENRE_Database), a genome-scale metabolic model of Prevotella melaninogenica: 19 reactions and 22 genes.
The model file names no subsystems; reactions are grouped by the subsystem or pathway that their identifiers have in BiGG, VMH, KEGG or MetaCyc, so a group may be only a fragment of its pathway.
Gene identifiers with a prefix, such as pci:PCH70_18590, appear to be sequence matches in KEGG and can belong to other species.

reaction | equation | compartment | EC | gene rule | PMID
R09800 | Ectoine + H2O <-> (2S)-2-acetamido-4-aminobutanoate | cytosol | 3.5.4.44 | pci:PCH70_18590 or htq:FRZ44_08400 | -
3Php Transaminase | phosphoserine + 2-Oxoglutarate <-> 3-Phosphonooxypyruvate + L-Glutamate | cytosol | 2.6.1.52 | pmz:HMPREF0659_A6813 | -
Phosphoglycerate Dehydrogenase | NAD + 3-Phosphoglycerate <-> NADH + H+ + 3-Phosphonooxypyruvate | cytosol | 1.1.1.95 | pmz:HMPREF0659_A6812 | -
D-Glycerate Dehydrogenase | Glycerate + NAD <-> Hydroxypyruvate + NADH + H+ | cytosol | 1.1.1.26, 1.1.1.29, 1.1.1.81 | pmz:HMPREF0659_A7303 | -
Homoserine Dehydrogenase | L-Homoserine + NAD <-> NADH + H+ + L-Aspartate4-semialdehyde | cytosol | 1.1.1.3 | pmz:HMPREF0659_A6944 | -
Aspartate-Semialdehyde Dehydrogenase | 4-Phospho-L-aspartate + NADPH + H+ <-> L-Aspartate4-semialdehyde + NADP + Phosphate | cytosol | 1.2.1.11 | pmz:HMPREF0659_A6165 or kci:CKCE_0405 | -
Homoserine Dehydrogenase | NADP + L-Homoserine <-> NADPH + H+ + L-Aspartate4-semialdehyde | cytosol | 1.1.1.3 | pmz:HMPREF0659_A6944 | -
Aspartate Kinase | ATP + L-Aspartate <-> ADP + 4-Phospho-L-aspartate | cytosol | 2.7.2.4 | pmz:HMPREF0659_A6944 or pmz:HMPREF0659_A6515 | -
Creatine amidinohydrolase | Creatine + H2O -> Urea + Sarcosine | cytosol | 3.5.3.3 | cfn:CFAL_02435 | -
L-O-Phosphoserine phosphohydrolase | H2O + phosphoserine -> Phosphate + L-Serine | cytosol | 3.1.3.3 | pfus:ADJ77_03430 | -
Cdp-Diacylglycerol:L-Serine 3-Phosphatidyltransferase | CDP-diacylglycerol + L-Serine <-> CMP + H+ + ps_BS | cytosol | 2.7.8.8 | pmz:HMPREF0659_A5449 or sand:H3309_10545 | -
L-Serine Ammonia-Lyase | L-Serine -> NH3 + Pyruvate | cytosol | 4.2.1.13, 4.3.1.17, 4.3.1.19 | pmz:HMPREF0659_A5807 | -
5,10-Methylenetetrahydrofolate:glycine hydroxymethyltransferase | L-Serine + Tetrahydrofolate <-> H2O + Glycine + 5-10-Methylenetetrahydrofolate | cytosol | 2.1.2.1 | pmz:HMPREF0659_A5624 | -
Glycine-Cleavage Complex (Lipoylprotein), Mitochondrial | Lipoylprotein + Glycine + H+ <-> S-Aminomethyldihydrolipoylprotein + CO2 | cytosol | 1.4.4.2 | pmz:HMPREF0659_A6710 or pmz:HMPREF0659_A6709 | -
S-Aminomethyldihydrolipoylprotein:(6S)-Tetrahydrofolate Aminomethyltransferase (Ammonia-Forming) | Tetrahydrofolate + S-Aminomethyldihydrolipoylprotein <-> Dihydrolipolprotein + NH3 + 5-10-Methylenetetrahydrofolate | cytosol | 2.1.2.10 | pmz:HMPREF0659_A6712 | -
dihydrolipoylprotein:NAD+ oxidoreductase | NAD + Dihydrolipolprotein <-> NADH + H+ + Lipoylprotein | cytosol | 1.8.1.4 | pmz:HMPREF0659_A6708 | -
Acetyl-Coa:Glycine C-Acetyltransferase | Acetyl-CoA + Glycine <-> CoA + L-2-Amino-acetoacetate | cytosol | 2.3.1.29 | pmz:HMPREF0659_A6224 | -
L-Threonine:NAD+ oxidoreductase | NAD + L-Threonine <-> L-2-Amino-acetoacetate + NADH + H+ | cytosol | 1.1.1.103 | spib:G8759_17270 | -
Tryptophan Synthase | L-Serine + Indoleglycerol phosphate <-> H2O + L-Tryptophan + Glyceraldehyde3-phosphate | cytosol | 4.2.1.20 | pje:CRM71_09950 | -

Subsystem: Glycine, serine and threonine metabolism